One subsystem of AGORA2 Bacillus mycoides DSM 2048, a genome-scale metabolic model of Bacillus mycoides DSM 2048, version 2.01: 17 reactions and 12 genes.

1. 8-amino-7-oxononanoate synthase, EC 2.3.1.47
   L-alanine + H+ + Pimeloyl-CoA ⇌ 8-Amino-7-oxononanoate + CO2 + CoA  (cytosol)

2. adenosylmethionine-8-amino-7-oxononanoate transaminase, EC 2.6.1.62
   8-Amino-7-oxononanoate + S-Adenosyl-L-methionine ⇌ S-Adenosyl-4-methylthio-2-oxobutanoate + 7,8-Diaminononanoate  (cytosol)
   Genes: 526997.3.1916.peg or 526997.3.3646.peg or 526997.3.4428.peg

3. dethiobiotin synthase, EC 6.3.3.3
   ATP + CO2 + 7,8-Diaminononanoate → ADP + Dethiobiotin + 3 H+ + phosphate  (cytosol)
   Genes: 526997.3.4429.peg

4. Biotin synthase, EC 2.8.1.6
   S-Adenosyl-L-methionine + Dethiobiotin + Sulfur → Biotin + 5-Deoxyadenosine + H+ + L-methionine  (cytosol)
   Genes: 526997.3.4433.peg

5. 8-amino-7-oxononanoate synthase (pimeloyl-ACP), EC 2.3.1.47
   L-alanine + H+ + Pimeloyl-ACP ⇌ 8-Amino-7-oxononanoate + acyl carrier protein + CO2  (cytosol)
   Genes: 526997.3.peg.4430

6. biotin-carboxyl-carrier-protein:carbon-dioxide ligase (ADP-forming)
   Holocarboxylase (biotin covalent bound to Lys residue of apoC) + ATP + Bicarbonate → ADP + Carboxybiotin-carboxyl-carrier protein + H+ + phosphate  (cytosol)
   Genes: g.2087.peg.3690 and unknown gene and g.2087.peg.3885 and g.2087.peg.420

7. Biotinidase (Biotin), EC 3.5.1.12
   Biocytin + H2O → Biotin + L-lysine  (cytosol)
   Genes: g.2087.peg.1065

8. Malonyl-CoA methyltransferase BioC, EC 2.1.1.197
   S-Adenosyl-L-methionine + Malonyl-CoA → S-Adenosyl-L-homocysteine + Malonyl-CoA methyl ester  (cytosol)

9. Malonyl-CoA condensation catalyzed by FabH
   H+ + Malonyl-[acyl-carrier protein] + Malonyl-CoA methyl ester → 3-ketoglutaryl-ACP methyl ester + CO2 + CoA  (cytosol)

10. 3-ketoacyl-ACP-reductase (FabG)
   3-ketoglutaryl-ACP methyl ester + H+ + NADPH → 3-hydroxyglutaryl-ACP methyl ester + NADP+  (cytosol)

11. 3-hydroxyacyl-ACP-dehydratase (FabZ)
   3-hydroxyglutaryl-ACP methyl ester → Enoylglutaryl-ACP methyl ester + H2O  (cytosol)

12. Enoyl-ACP-reductase (FabI)
   Enoylglutaryl-ACP methyl ester + H+ + NADPH → Glutaryl-ACP methyl ester + NADP+  (cytosol)

13. Glutaryl-ACP condensation catalyzed by FabB or FabF
   Glutaryl-ACP methyl ester + H+ + Malonyl-[acyl-carrier protein] → 3-ketopimeloyl-ACP methyl ester + acyl carrier protein + CO2  (cytosol)

14. 3-ketoacyl-ACP-reductase (FabG)
   3-ketopimeloyl-ACP methyl ester + H+ + NADPH → 3-hydroxypimeloyl-ACP methyl ester + NADP+  (cytosol)

15. 3-hydroxyacyl-ACP-dehydratase (FabZ)
   3-hydroxypimeloyl-ACP methyl ester → Enoylpimeloyl-ACP methyl ester + H2O  (cytosol)

16. Enoyl-ACP-reductase (FabI)
   Enoylpimeloyl-ACP methyl ester + H+ + NADPH → NADP+ + Pimeloyl-ACP methyl ester  (cytosol)

17. Cleavage of ester from pimeloyl-ACP methyl ester (BioH), EC 3.1.1.85
   H2O + Pimeloyl-ACP methyl ester → H+ + methanol + Pimeloyl-ACP  (cytosol)
   Genes: 526997.3.3227_4.peg or 526997.3.4431_4.peg

Subsystem: Biotin metabolism